A KEGG organism pathway
Organism: Streptococcus pneumoniae D39 (virulent serotype 2) (Prokaryotes > Bacteria > Bacilli > Streptococcus)
Derived from the reference map by orthology, which does not show that the pathway is active here.

Genes:
mfd (SPD_0006): transcription-repair coupling factor [K03723; EC 5.6.2.4]
uvrA (SPD_0176): excinuclease ABC, A subunit [K03701]
uvrB (SPD_1096): excinuclease ABC, B subunit [K03702]
uvrC (SPD_0538): excinuclease ABC, C subunit [K03703]
pcrA (SPD_0973): ATP-dependent DNA helicase PcrA [K03657; EC 5.6.2.4]
SPD_0038: DNA polymerase I [K02335; EC 2.7.7.7]
ligA (SPD_1001): DNA ligase, NAD-dependent [K01972; EC 6.5.1.2]

Name of this pathway: Nucleotide excision repair - Streptococcus pneumoniae D39 (virulent serotype 2)
KEGG pathway spd03420
Class: Genetic Information Processing > Replication and repair

Nucleotide excision repair (NER) is a mechanism to recognize and repair bulky DNA damage caused by compounds, environmental carcinogens, and exposure to UV-light. In humans hereditary defects in the NER pathway are linked to at least three diseases: xeroderma pigmentosum (XP), Cockayne syndrome (CS), and trichothiodystrophy (TTD). The repair of damaged DNA involves at least 30 polypeptides within two different sub-pathways of NER known as transcription-coupled repair (TCR-NER) and global genome repair (GGR-NER). TCR refers to the expedited repair of lesions located in the actively transcribed strand of genes by RNA polymerase II (RNAP II). In GGR-NER the first step of damage recognition involves XPC-hHR23B complex together with XPE complex (in prokaryotes, uvrAB complex). The following steps of GGR-NER and TCR-NER are similar.
